# Phospholipid Biosynthesis CL(14:1(9Z)/16:0/16:0/16:1(9Z)) (PW760254)

Organism: Escherichia coli
Category: Metabolic

## Summary
Phospholipids are membrane components in E. coli. The major phospholipids of E. coli are phosphatidylethanolamine, phosphatidylglycerol and cardiolipin. All phospholipids contain sn-glycerol-3-phosphate esterified with fatty acids at the sn-1 and sn-2 positions. The reaction starts from a glycerone phosphate (dihydroxyacetone phosphate) produced in glycolysis. The glycerone phosphate is transformed to a sn-glycerol 3-phosphate (glycerol 3 phosphate) by NADPH driven glycerol-3-phosphate dehydrogenase. Sn-glycerol 3-phosphate is transformed to a 1-acyl-sn-glycerol 3-phosphate(1-oleyl-2-lyso-phosphatidate , 1-palmitoylglycerol 3-phosphate , 1-stearoyl-sn-glycerol 3-phosphate). This can be achieve by a sn-glycerol-3-phosphate 1-0-acyltransferase that interacts either with a long-chain acyl-CoA or with an acyl-[acp]. The 1-acyl-sn-glycerol 3-phosphate is transformed into a 1,2-diacyl-sn-glycerol 3-phosphate through a 1-acylglycerol-3-phosphate O-acyltransferase. This compound is then converted into a CPD-diacylglycerol through a CTP (phosphatidate cytididyltransferase. CPD-diacylglycerol can be transformed either to a L-1-phosphatidylserine or a L-1-phosphatidylglycerol-phosphate through a phosphatidylserine synthase or a phosphatidylglycerophosphate synthase respectively. The L-1-phosphatidylserine transforms into L-1-phosphatidylethanolamine through a phosphatidylserine decarboxylase, o the other hand L-1-phosphatidylglycerol-phosphate gets transformed into a L-1-phosphatidyl-glycerol through a phosphatidylglycerophosphatase. These 2 products combines produce a cardiolipin and a ethanolamine. The L-1 phosphatidyl-glycerol can also interact with cardiolipin synthase resulting in a glycerol and a cardiolipin.

## References
PMID 26443744